bin46.fa_assembly.RAST.mdl (vicru93/Community-scale-metabolic-modelling-in-AD): Purine metabolism
Organism: an organism or community that the file does not name
58 reactions and 63 genes.
The model file names no subsystems; reactions are grouped by the subsystem or pathway that their identifiers have in BiGG, VMH, KEGG or MetaCyc, so a group may be only a fragment of its pathway.

- PPi + H+ + AICAR <=> PRPP + 5-Amino-4-imidazolecarboxyamide in the cytosol. 1-(5'-Phosphoribosyl)-5-amino-4-imidazolecarboxamide:pyrophosphate phosphoribosyltransferase (EC 2.4.2.7), encoded by bin46.fa_assembly.RAST.CDS.1948 and bin46.fa_assembly.RAST.CDS.1948_mRNA.
- PRPP + HYXN => PPi + H+ + IMP in the cytosol. IMP:diphosphate phospho-D-ribosyltransferase (EC 2.4.2.8), encoded by bin46.fa_assembly.RAST.CDS.1502 and bin46.fa_assembly.RAST.CDS.1502_mRNA.
- H2O + IMP => Phosphate + Inosine in the cytosol. Inosine 5'-monophosphate phosphohydrolase (EC 3.1.3.99, 3.1.3.5), encoded by (bin46.fa_assembly.RAST.CDS.1588 and bin46.fa_assembly.RAST.CDS.1588_mRNA and bin46.fa_assembly.RAST.CDS.891 and bin46.fa_assembly.RAST.CDS.891_mRNA) or (bin46.fa_assembly.RAST.CDS.309 and bin46.fa_assembly.RAST.CDS.1210 and bin46.fa_assembly.RAST.CDS.1210_mRNA and bin46.fa_assembly.RAST.CDS.309_mRNA).
- Phosphate + Inosine <=> HYXN + Ribose 1-phosphate in the cytosol. inosine:phosphate alpha-D-ribosyltransferase (EC 2.4.2.15, 2.4.2.1), encoded by bin46.fa_assembly.RAST.CDS.776_mRNA and bin46.fa_assembly.RAST.CDS.776.
- H2O + NAD + HYXN <=> NADH + H+ + XAN in the cytosol. hypoxanthine:NAD+ oxidoreductase (EC 1.17.1.4), encoded by bin46.fa_assembly.RAST.CDS.412 and bin46.fa_assembly.RAST.CDS.1228 and bin46.fa_assembly.RAST.CDS.1228_mRNA and bin46.fa_assembly.RAST.CDS.1226 and bin46.fa_assembly.RAST.CDS.1226_mRNA and bin46.fa_assembly.RAST.CDS.408_mRNA and bin46.fa_assembly.RAST.CDS.414 and bin46.fa_assembly.RAST.CDS.1227_mRNA and bin46.fa_assembly.RAST.CDS.408 and bin46.fa_assembly.RAST.CDS.409 and bin46.fa_assembly.RAST.CDS.409_mRNA and bin46.fa_assembly.RAST.CDS.1712 and bin46.fa_assembly.RAST.CDS.1712_mRNA and bin46.fa_assembly.RAST.CDS.1227.
- H2O + NAD + XAN => NADH + H+ + Urate in the cytosol. xanthine:NAD+ oxidoreductase (EC 1.1.1.204, 1.17.1.4), encoded by bin46.fa_assembly.RAST.CDS.412 and bin46.fa_assembly.RAST.CDS.1228 and bin46.fa_assembly.RAST.CDS.1228_mRNA and bin46.fa_assembly.RAST.CDS.1226 and bin46.fa_assembly.RAST.CDS.1226_mRNA and bin46.fa_assembly.RAST.CDS.408_mRNA and bin46.fa_assembly.RAST.CDS.414 and bin46.fa_assembly.RAST.CDS.1227_mRNA and bin46.fa_assembly.RAST.CDS.408 and bin46.fa_assembly.RAST.CDS.409 and bin46.fa_assembly.RAST.CDS.409_mRNA and bin46.fa_assembly.RAST.CDS.1712 and bin46.fa_assembly.RAST.CDS.1712_mRNA and bin46.fa_assembly.RAST.CDS.1227.
- H2O + Xanthosine <=> D-Ribose + XAN in the cytosol. Xanthosine ribohydrolase (EC 3.2.2.8, 3.2.2.1), encoded by bin46.fa_assembly.RAST.CDS.1067_mRNA and bin46.fa_assembly.RAST.CDS.1066 and bin46.fa_assembly.RAST.CDS.1066_mRNA and bin46.fa_assembly.RAST.CDS.1067.
- H2O + Inosine <=> D-Ribose + HYXN in the cytosol. Inosine ribohydrolase (EC 3.2.2.2, 3.2.2.8, 3.2.2.1), encoded by bin46.fa_assembly.RAST.CDS.1067_mRNA and bin46.fa_assembly.RAST.CDS.1066 and bin46.fa_assembly.RAST.CDS.1066_mRNA and bin46.fa_assembly.RAST.CDS.1067.
- H2O + Guanosine <=> D-Ribose + Guanine in the cytosol. Guanosine ribohydrolase (EC 3.2.2.8, 3.2.2.1), encoded by bin46.fa_assembly.RAST.CDS.1067_mRNA and bin46.fa_assembly.RAST.CDS.1066 and bin46.fa_assembly.RAST.CDS.1066_mRNA and bin46.fa_assembly.RAST.CDS.1067.
- Phosphate + Guanosine <=> Guanine + Ribose 1-phosphate in the cytosol. guanosine:phosphate alpha-D-ribosyltransferase (EC 2.4.2.15, 2.4.2.1), encoded by bin46.fa_assembly.RAST.CDS.776_mRNA and bin46.fa_assembly.RAST.CDS.776.
- PRPP + Guanine => PPi + H+ + GMP in the cytosol. GMP:diphosphate 5-phospho-alpha-D-ribosyltransferase (EC 2.4.2.22, 2.4.2.8, 2.4.2.7), encoded by bin46.fa_assembly.RAST.CDS.1502 and bin46.fa_assembly.RAST.CDS.1502_mRNA.
- H2O + GMP => Phosphate + Guanosine in the cytosol. Guanosine 5'-monophosphate phosphohydrolase (EC 3.1.3.5), encoded by (bin46.fa_assembly.RAST.CDS.1588 and bin46.fa_assembly.RAST.CDS.1588_mRNA and bin46.fa_assembly.RAST.CDS.891 and bin46.fa_assembly.RAST.CDS.891_mRNA) or (bin46.fa_assembly.RAST.CDS.309 and bin46.fa_assembly.RAST.CDS.1210 and bin46.fa_assembly.RAST.CDS.1210_mRNA and bin46.fa_assembly.RAST.CDS.309_mRNA).
- ATP + H+ + GMP <=> ADP + GDP in the cytosol. ATP:GMP phosphotransferase (EC 2.7.4.8), encoded by bin46.fa_assembly.RAST.CDS.1364 and bin46.fa_assembly.RAST.CDS.1364_mRNA.
- Phosphate + Deoxyguanosine <=> Guanine + deoxyribose-1-phosphate in the cytosol. Deoxyguanosine:orthophosphate ribosyltransferase (EC 2.4.2.1, 2.4.2.4), encoded by bin46.fa_assembly.RAST.CDS.776_mRNA and bin46.fa_assembly.RAST.CDS.776.
- H2O + H+ + Guanine => NH3 + XAN in the cytosol. Guanine aminohydrolase (EC 3.5.4.3), encoded by bin46.fa_assembly.RAST.CDS.1252.
- PRPP + XAN => PPi + H+ + XMP in the cytosol. XMP:pyrophosphate phosphoribosyltransferase (EC 2.4.2.22, 2.4.2.8), encoded by bin46.fa_assembly.RAST.CDS.1268 and bin46.fa_assembly.RAST.CDS.1268_mRNA.
- H2O + ATP + L-Glutamine + XMP => PPi + AMP + L-Glutamate + 3 H+ + GMP in the cytosol. Xanthosine-5'-phosphate:L-glutamine amido-ligase (AMP-forming) (EC 6.3.5.2), encoded by bin46.fa_assembly.RAST.CDS.1269 or bin46.fa_assembly.RAST.CDS.1269.
- H2O + XMP => Phosphate + Xanthosine in the cytosol. Xanthosine 5'-phosphate phosphohydrolase (EC 3.1.3.5), encoded by (bin46.fa_assembly.RAST.CDS.1588 and bin46.fa_assembly.RAST.CDS.1588_mRNA and bin46.fa_assembly.RAST.CDS.891 and bin46.fa_assembly.RAST.CDS.891_mRNA) or (bin46.fa_assembly.RAST.CDS.309 and bin46.fa_assembly.RAST.CDS.1210 and bin46.fa_assembly.RAST.CDS.1210_mRNA and bin46.fa_assembly.RAST.CDS.309_mRNA).
- Phosphate + Xanthosine <=> XAN + Ribose 1-phosphate in the cytosol. Xanthosine:orthophosphate ribosyltransferase (EC 2.4.2.-, 2.4.2.1), encoded by bin46.fa_assembly.RAST.CDS.776_mRNA and bin46.fa_assembly.RAST.CDS.776.
- Phosphate + Adenosine <=> Adenine + Ribose 1-phosphate in the cytosol. Adenosine:phosphate alpha-D-ribosyltransferase (EC 2.4.2.1), encoded by bin46.fa_assembly.RAST.CDS.776_mRNA and bin46.fa_assembly.RAST.CDS.776.
- PRPP + Adenine => PPi + AMP + H+ in the cytosol. AMP:diphosphate phospho-D-ribosyltransferase (EC 2.4.2.8, 2.4.2.7), encoded by bin46.fa_assembly.RAST.CDS.1948 and bin46.fa_assembly.RAST.CDS.1948_mRNA.
- Phosphate + Deoxyadenosine <=> Adenine + deoxyribose-1-phosphate in the cytosol. Deoxyadenosine:orthophosphate ribosyltransferase (EC 2.4.2.1), encoded by bin46.fa_assembly.RAST.CDS.776_mRNA and bin46.fa_assembly.RAST.CDS.776.
- Phosphate + Deoxyinosine <=> HYXN + deoxyribose-1-phosphate in the cytosol. Deoxyinosine:orthophosphate ribosyltransferase (EC 2.4.2.1, 2.4.2.4), encoded by bin46.fa_assembly.RAST.CDS.776_mRNA and bin46.fa_assembly.RAST.CDS.776.
- H2O + XTP => PPi + 2 H+ + XMP in the cytosol. XTP pyrophosphohydrolase (EC 3.6.1.-, 3.6.1.66, 3.6.1.19), encoded by bin46.fa_assembly.RAST.CDS.478.
- H2O + Guanosine 3',5'-bis(diphosphate) => PPi + GDP in the cytosol. guanosine-3',5'-bis(diphosphate) 3'-diphosphohydrolase (EC 3.1.7.2), encoded by bin46.fa_assembly.RAST.CDS.194 and bin46.fa_assembly.RAST.CDS.1451.
- ATP + AMP + H+ <=> 2 ADP in the cytosol. ATP:AMP phosphotransferase (EC 2.7.4.3), encoded by bin46.fa_assembly.RAST.CDS.363 and bin46.fa_assembly.RAST.CDS.363_mRNA.
- GTP + trdrd => H2O + dGTP + trdox in the cytosol. 2'-Deoxyguanosine 5'-triphosphate:oxydized-thioredoxin 2'-oxidoreductase (EC 1.17.4.2), encoded by bin46.fa_assembly.RAST.CDS.340 and bin46.fa_assembly.RAST.CDS.340_mRNA.
- Pyruvate + dGTP <=> Phosphoenolpyruvate + H+ + dGDP in the cytosol. dGTP:pyruvate 2-O-phosphotransferase (EC 2.7.1.40), encoded by bin46.fa_assembly.RAST.CDS.1468 and bin46.fa_assembly.RAST.CDS.1468_mRNA.
- Pyruvate + dATP <=> Phosphoenolpyruvate + H+ + dADP in the cytosol. dATP:pyruvate 2-O-phosphotransferase (EC 2.7.1.40), encoded by bin46.fa_assembly.RAST.CDS.1468 and bin46.fa_assembly.RAST.CDS.1468_mRNA.
- ATP + H+ + dAMP <=> ADP + dADP in the cytosol. ATP:dAMP phosphotransferase (EC 2.7.4.11, 2.7.4.3), encoded by bin46.fa_assembly.RAST.CDS.363 and bin46.fa_assembly.RAST.CDS.363_mRNA.
- ATP + dADP <=> ADP + dATP in the cytosol. ATP:dADP phosphotransferase (EC 2.7.4.6), encoded by bin46.fa_assembly.RAST.CDS.1492_mRNA and bin46.fa_assembly.RAST.CDS.1492.
- ATP + H+ + dGMP <=> ADP + dGDP in the cytosol. ATP:(d)GMP phosphotransferase (EC 2.7.4.12, 2.7.4.8), encoded by bin46.fa_assembly.RAST.CDS.1364 and bin46.fa_assembly.RAST.CDS.1364_mRNA.
- ATP + dGDP <=> ADP + dGTP in the cytosol. ATP:dGDP phosphotransferase (EC 2.7.4.6), encoded by bin46.fa_assembly.RAST.CDS.1492_mRNA and bin46.fa_assembly.RAST.CDS.1492.
- H2O + dGTP => PPi + 2 H+ + dGMP in the cytosol. 2'-Deoxyguanosine 5'-triphosphate diphosphohydrolase (EC 3.6.1.-, 3.6.1.19), encoded by bin46.fa_assembly.RAST.CDS.284_mRNA and bin46.fa_assembly.RAST.CDS.284.
- H2O + dGMP => Phosphate + Deoxyguanosine in the cytosol. 2'-Deoxyguanosine 5'-monophosphate phosphohydrolase (EC 3.1.3.5), encoded by (bin46.fa_assembly.RAST.CDS.1588 and bin46.fa_assembly.RAST.CDS.1588_mRNA and bin46.fa_assembly.RAST.CDS.891 and bin46.fa_assembly.RAST.CDS.891_mRNA) or (bin46.fa_assembly.RAST.CDS.309 and bin46.fa_assembly.RAST.CDS.1210 and bin46.fa_assembly.RAST.CDS.1210_mRNA and bin46.fa_assembly.RAST.CDS.309_mRNA).
- ATP + Deoxyguanosine => ADP + H+ + dGMP in the cytosol. ATP:deoxyguanosine 5'-phosphotransferase (EC 2.7.1.113), encoded by (bin46.fa_assembly.RAST.CDS.99 and bin46.fa_assembly.RAST.CDS.1061 and bin46.fa_assembly.RAST.CDS.1239) or (bin46.fa_assembly.RAST.CDS.99 and bin46.fa_assembly.RAST.CDS.1061 and bin46.fa_assembly.RAST.CDS.1239).
- ATP + GDP <=> ADP + GTP in the cytosol. ATP:GDP phosphotransferase (EC 2.7.4.6), encoded by bin46.fa_assembly.RAST.CDS.1492_mRNA and bin46.fa_assembly.RAST.CDS.1492.
- H2O + AMP => Phosphate + Adenosine in the cytosol. Adenosine 5'-monophosphate phosphohydrolase (EC 3.1.3.5), encoded by (bin46.fa_assembly.RAST.CDS.1588 and bin46.fa_assembly.RAST.CDS.1588_mRNA and bin46.fa_assembly.RAST.CDS.891 and bin46.fa_assembly.RAST.CDS.891_mRNA) or (bin46.fa_assembly.RAST.CDS.309 and bin46.fa_assembly.RAST.CDS.1210 and bin46.fa_assembly.RAST.CDS.1210_mRNA and bin46.fa_assembly.RAST.CDS.309_mRNA).
- ATP + Adenosine => ADP + AMP + H+ in the cytosol. ATP:adenosine 5'-phosphotransferase (EC 2.7.1.74, 2.7.1.20), encoded by bin46.fa_assembly.RAST.CDS.1708_mRNA and bin46.fa_assembly.RAST.CDS.1708.
- ATP + IDP <=> ADP + ITP in the cytosol. ATP:IDP phosphotransferase (EC 2.7.4.6), encoded by bin46.fa_assembly.RAST.CDS.1492_mRNA and bin46.fa_assembly.RAST.CDS.1492.
- H2O + ITP => PPi + 2 H+ + IMP in the cytosol. Inosine 5'-triphosphate pyrophosphohydrolase (EC 3.6.1.-, 3.6.1.8, 3.6.1.19), encoded by bin46.fa_assembly.RAST.CDS.478.
- Pyruvate + GTP => GDP + Phosphoenolpyruvate + H+ in the cytosol. GTP:pyruvate 2-O-phosphotransferase (EC 2.7.1.40), encoded by bin46.fa_assembly.RAST.CDS.1468 and bin46.fa_assembly.RAST.CDS.1468_mRNA.
- ATP + GTP => AMP + 2 H+ + Guanosine 5'-triphosphate,3'-diphosphate in the cytosol. ATP:GTP 3'-diphosphotransferase (EC 2.7.6.5), encoded by bin46.fa_assembly.RAST.CDS.194 and bin46.fa_assembly.RAST.CDS.1451.
- ATP => PPi + H+ + cAMP in the cytosol. ATP diphosphate-lyase (cyclizing; 3',5'-cyclic-AMP-forming) (EC 4.6.1.1), encoded by bin46.fa_assembly.RAST.CDS.1507 and bin46.fa_assembly.RAST.CDS.1507_mRNA.
- H2O + GTP => Phosphate + GDP + H+ in the cytosol. GTP phosphohydrolase (vesicle-releasing) (EC 3.6.1.15, 3.6.5.6, 3.6.5.4, 3.6.5.1, 3.6.1.5, 3.6.5.5, 3.6.5.3, 3.6.5.2), encoded by bin46.fa_assembly.RAST.CDS.1622 and bin46.fa_assembly.RAST.CDS.1622_mRNA.
- H2O + GTP => PPi + 2 H+ + GMP in the cytosol. GTP diphosphohydrolase (diphosphate-forming) (EC 3.6.1.8, 3.6.1.19), encoded by bin46.fa_assembly.RAST.CDS.284_mRNA and bin46.fa_assembly.RAST.CDS.284.
- GDP + trdrd => H2O + dGDP + trdox in the cytosol. 2'-Deoxyguanosine 5'-diphosphate:oxidized-thioredoxin 2'-oxidoreductase (EC 1.17.4.1), encoded by bin46.fa_assembly.RAST.CDS.1443.
- ATP + CO2 + NH3 <=> ADP + 2 H+ + Carbamoylphosphate in the cytosol. ATP:carbamate phosphotransferase (EC 2.7.2.2), encoded by bin46.fa_assembly.RAST.CDS.1253_mRNA and bin46.fa_assembly.RAST.CDS.1253.
- H2O + ATP => PPi + AMP + 2 H+ in the cytosol. ATP diphosphohydrolase (diphosphate-forming) (EC 3.6.1.8), encoded by bin46.fa_assembly.RAST.CDS.284_mRNA and bin46.fa_assembly.RAST.CDS.284.
- ATP + dIDP <=> ADP + dITP in the cytosol. ATP:dIDP phosphotransferase (EC 2.7.4.6), encoded by bin46.fa_assembly.RAST.CDS.1492_mRNA and bin46.fa_assembly.RAST.CDS.1492.
- H2O + dITP => PPi + 2 H+ + dIMP in the cytosol. 2'-Deoxyinosine-5'-triphosphate pyrophosphohydrolase (EC 3.6.1.-, 3.6.1.19), encoded by bin46.fa_assembly.RAST.CDS.478.
- ATP + trdrd => H2O + dATP + trdox in the cytosol. 2'-Deoxyadenosine 5'-triphosphate:oxydized-thioredoxin 2'-oxidoreductase (EC 1.17.4.2), encoded by bin46.fa_assembly.RAST.CDS.340 and bin46.fa_assembly.RAST.CDS.340_mRNA.
- 5-Hydroxy-2-oxo-4-ureido-2,5-dihydro-1H-imidazole-5-carboxylate => CO2 + (R)-Allantoin in the cytosol. rxn04457, no gene assigned.
- ATP + H2O => ADP + Phosphate + H+ in the cytosol. ATP hydrolysis (EC 3.6.4.10, 3.6.3.16, 3.6.3.1, 3.6.3.48, 3.6.3.55, 3.6.4.9, 3.6.3.22, 3.6.3.25, 3.6.3.41, 3.6.3.39, 3.6.4.2, 3.6.3.21, 3.6.4.4, 3.6.4.3, 3.6.3.36, 3.6.3.42, 3.6.3.43, 3.6.3.27, 3.6.3.24, 3.6.3.26, 3.6.3.34, 3.6.3.49, 3.6.3.53, 3.6.4.12, 3.6.3.7, 3.6.3.12, 3.6.1.3, 3.6.3.3, 3.6.3.19, 3.6.3.17, 3.6.3.11, 3.6.4.11, 3.6.4.6, 3.6.3.30, 3.6.3.15, 3.6.1.15, 3.6.3.14, 3.6.3.33, 3.6.1.8, 3.6.3.35, 3.6.3.29, 3.6.3.4, 3.6.3.2, 3.6.3.23, 3.6.3.31, 3.6.3.38, 3.6.4.7, 3.6.3.8, 3.6.3.18, 3.6.3.20, 3.6.3.47, 3.6.3.5, 3.6.3.10, 3.6.3.28, 3.6.3.44, 3.6.3.46, 3.6.4.13, 3.6.4.5, 3.6.3.9, 3.6.4.8, 3.6.3.32, 3.6.3.37, 3.6.1.5, 3.6.3.51, 3.6.4.1, 3.6.3.40, 3.6.3.6, 3.6.3.54, 3.6.3.50, 3.6.3.52), no gene assigned.
- ATP + Formate + AICAR => ADP + Phosphate + FAICAR in the cytosol. 5-formaminoimidazole-4-carboxamide-1-beta-D-ribofuranosyl 5'-monophosphate synthetase (EC 6.3.4.23, 6.3.4.-), no gene assigned.
- FAICAR => H2O + IMP in the cytosol. IMP 1,2-hydrolase (decyclizing) (EC 3.5.4.10, 2.1.2.3), no gene assigned.
- ATP + Deoxyadenosine => ADP + H+ + dAMP in the cytosol. ATP:deoxyadenosine 5'-phosphotransferase (EC 2.7.1.76), encoded by bin46.fa_assembly.RAST.CDS.99 and bin46.fa_assembly.RAST.CDS.1061 and bin46.fa_assembly.RAST.CDS.1239.
- H2O + dAMP => Phosphate + Deoxyadenosine in the cytosol. 2'-Deoxyadenosine 5'-monophosphate phosphohydrolase (EC 3.1.3.5), encoded by (bin46.fa_assembly.RAST.CDS.1588 and bin46.fa_assembly.RAST.CDS.1588_mRNA and bin46.fa_assembly.RAST.CDS.891 and bin46.fa_assembly.RAST.CDS.891_mRNA) or (bin46.fa_assembly.RAST.CDS.309 and bin46.fa_assembly.RAST.CDS.1210 and bin46.fa_assembly.RAST.CDS.1210_mRNA and bin46.fa_assembly.RAST.CDS.309_mRNA).

Genes: bin46.fa_assembly.RAST.CDS.1502, bin46.fa_assembly.RAST.CDS.1502_mRNA, bin46.fa_assembly.RAST.CDS.776_mRNA, bin46.fa_assembly.RAST.CDS.776, bin46.fa_assembly.RAST.CDS.1948, bin46.fa_assembly.RAST.CDS.1948_mRNA, bin46.fa_assembly.RAST.CDS.412, bin46.fa_assembly.RAST.CDS.1228, bin46.fa_assembly.RAST.CDS.1228_mRNA, bin46.fa_assembly.RAST.CDS.1226, bin46.fa_assembly.RAST.CDS.1226_mRNA, bin46.fa_assembly.RAST.CDS.408_mRNA, bin46.fa_assembly.RAST.CDS.414, bin46.fa_assembly.RAST.CDS.1227_mRNA, bin46.fa_assembly.RAST.CDS.408, bin46.fa_assembly.RAST.CDS.409, bin46.fa_assembly.RAST.CDS.409_mRNA, bin46.fa_assembly.RAST.CDS.1712, bin46.fa_assembly.RAST.CDS.1712_mRNA, bin46.fa_assembly.RAST.CDS.1227, bin46.fa_assembly.RAST.CDS.478, bin46.fa_assembly.RAST.CDS.194, bin46.fa_assembly.RAST.CDS.1451, bin46.fa_assembly.RAST.CDS.363, bin46.fa_assembly.RAST.CDS.363_mRNA, bin46.fa_assembly.RAST.CDS.1588, bin46.fa_assembly.RAST.CDS.1588_mRNA, bin46.fa_assembly.RAST.CDS.891, bin46.fa_assembly.RAST.CDS.891_mRNA, bin46.fa_assembly.RAST.CDS.309, bin46.fa_assembly.RAST.CDS.1210, bin46.fa_assembly.RAST.CDS.1210_mRNA, bin46.fa_assembly.RAST.CDS.309_mRNA, bin46.fa_assembly.RAST.CDS.1468, bin46.fa_assembly.RAST.CDS.1468_mRNA, bin46.fa_assembly.RAST.CDS.1269, bin46.fa_assembly.RAST.CDS.340, bin46.fa_assembly.RAST.CDS.340_mRNA, bin46.fa_assembly.RAST.CDS.99, bin46.fa_assembly.RAST.CDS.1061, bin46.fa_assembly.RAST.CDS.1239, bin46.fa_assembly.RAST.CDS.1067_mRNA, bin46.fa_assembly.RAST.CDS.1066, bin46.fa_assembly.RAST.CDS.1066_mRNA, bin46.fa_assembly.RAST.CDS.1067, bin46.fa_assembly.RAST.CDS.1492_mRNA, bin46.fa_assembly.RAST.CDS.1492, bin46.fa_assembly.RAST.CDS.1364, bin46.fa_assembly.RAST.CDS.1364_mRNA, bin46.fa_assembly.RAST.CDS.1268, bin46.fa_assembly.RAST.CDS.1268_mRNA, bin46.fa_assembly.RAST.CDS.1507, bin46.fa_assembly.RAST.CDS.1507_mRNA, bin46.fa_assembly.RAST.CDS.1622, bin46.fa_assembly.RAST.CDS.1622_mRNA, bin46.fa_assembly.RAST.CDS.284_mRNA, bin46.fa_assembly.RAST.CDS.284, bin46.fa_assembly.RAST.CDS.1708_mRNA, bin46.fa_assembly.RAST.CDS.1708, bin46.fa_assembly.RAST.CDS.1443, bin46.fa_assembly.RAST.CDS.1253_mRNA, bin46.fa_assembly.RAST.CDS.1253, bin46.fa_assembly.RAST.CDS.1252